One subsystem of Mergem of  translated to metanetx (mergem v1.1.0) (natJimenez/eukaryo_methods), a genome-scale metabolic model of an organism or community that the file does not name: 6 reactions and 820 genes (part 3 of 3).

reaction | equation | compartment | EC | gene rule | PMID
thymidylate synthase | a 5,10-methylenetetrahydrofolate + dUMP → dTMP + a 7,8-dihydrofolate | cytosol | - | gp_EGW__ZERO____THREE____FIVE____EIGHT____SEVEN______FOUR____SIX______ONE__ or gp_EGW__ONE____FOUR____THREE____EIGHT____FIVE______FOUR____SIX______ONE__ | -
thymidylate kinase | ATP + dTMP → ADP + dTDP | cytosol | - | gp_EGV__NINE____FIVE____THREE____THREE____SEVEN______FOUR____SIX______ONE__ or gp_EGW__ZERO____ONE____TWO____FIVE____FIVE______FOUR____SIX______ONE__ | -
nucleoside diphosphate kinase | dTDP + ATP → dTTP + ADP | cytosol | - | gp_EGW__ZERO____FIVE____FOUR____SIX____SEVEN______FOUR____SIX______ONE__ or gp_EGW__ZERO____TWO____SIX____SIX____ZERO______FOUR____SIX______ONE__ or gp_EGV__NINE____EIGHT____EIGHT____FIVE____THREE______FOUR____SIX______ONE__ or gp_EGW__ZERO____FOUR____THREE____SIX____FIVE______FOUR____SIX______ONE__ or gp_EGV__NINE____NINE____SEVEN____FIVE____ONE______FOUR____SIX______ONE__ or gp_EGV__NINE____FIVE____ZERO____FIVE____TWO______FOUR____SIX______ONE__ or gp_EGW__ZERO____EIGHT____TWO____SIX____SEVEN______FOUR____SIX______ONE__ or gp_EGW__ZERO____EIGHT____TWO____SIX____EIGHT______FOUR____SIX______ONE__ or gp_EGW__ZERO____THREE____FOUR____SEVEN____SEVEN______FOUR____SIX______ONE__ or gp_EGW__ZERO____SIX____ZERO____SEVEN____EIGHT______FOUR____SIX______ONE__ or gp_EGW__ZERO____SEVEN____SIX____SEVEN____FOUR______FOUR____SIX______ONE__ or gp_EGV__NINE____EIGHT____SEVEN____FOUR____SEVEN______FOUR____SIX______ONE__ or gp_EGW__ZERO____TWO____ZERO____EIGHT____SEVEN______FOUR____SIX______ONE__ or gp_EGV__NINE____TWO____ONE____FOUR____TWO______FOUR____SIX______ONE__ or gp_EGV__NINE____THREE____FIVE____EIGHT____EIGHT______FOUR____SIX______ONE__ or gp_EGW__ONE____ONE____TWO____SIX____ONE______FOUR____SIX______ONE__ or gp_EGW__ONE____THREE____NINE____THREE____THREE______FOUR____SIX______ONE__ or gp_EGW__ZERO____FOUR____FOUR____TWO____FIVE______FOUR____SIX______ONE__ or gp_EGW__ONE____ONE____ZERO____ZERO____NINE______FOUR____SIX______ONE__ or gp_EGW__ZERO____ONE____TWO____FIVE____FIVE______FOUR____SIX______ONE__ | -

Subsystem: pyrimidine deoxyribonucleotides de novo biosynthesis IV